Porphyrin and chlorophyll metabolism in Anaplasma phagocytophilum str. Webster
Subsystem of 1359162.3 (emmamglass/Bacterial_Pathogens_GENRE_Database), a genome-scale metabolic model of Anaplasma phagocytophilum str. Webster. It holds 15 reactions and 15 genes.
The model file names no subsystems; reactions are grouped by the subsystem or pathway that their identifiers have in BiGG, VMH, KEGG or MetaCyc, so a group may be only a fragment of its pathway.
Gene identifiers with a prefix, such as aph:APH_0020, appear to be sequence matches in KEGG and can belong to other species.

1. RXN-10642, EC 4.1.1.37
   UroporphyrinogenI + 4 H+ => CoproporphyrinogenI + 4 CO2  (cytosol)
   Genes: aph:APH_0020

2. (S)-4-Amino-5-oxopentanoate 4,5-aminomutase, EC 5.4.3.8
   L-Glutamate1-semialdehyde <=> 5-Aminolevulinate  (cytosol)
   Genes: snr:SNOUR_37845

3. 5-Aminolevulinate hydro-lyase(adding 5-aminolevulinate and, EC 4.2.1.24
   2 5-Aminolevulinate => Porphobilinogen + 2 H2O + H+  (cytosol)
   Genes: aph:APH_0851

4. (4-[2-carboxyethyl]-3-[carboxymethyl]pyrrol-2-yl)methyltransferase (hydrolysing), EC 2.5.1.61, 4.3.1.8
   H2O + 4 Porphobilinogen => 4 NH3 + Hydroxymethylbilane  (cytosol)
   Genes: aph:APH_0746

5. Hydroxymethylbilane hydro-lyase(cyclizing), EC 4.2.1.75
   Hydroxymethylbilane <=> H2O + UroporphyrinogenIII  (cytosol)
   Genes: aph:APH_0354

6. Uroporphyrinogen Iii Decarboxylase, EC 4.1.1.37
   UroporphyrinogenIII + 4 H+ => 4 CO2 + CoproporphyrinogenIII  (cytosol)
   Genes: aph:APH_0020

7. Coproporphyrinogen Iii Oxidase, EC 1.3.3.3
   O2 + 2 H+ + CoproporphyrinogenIII => ProtoporphyrinogenIX + 2 H2O + 2 CO2  (cytosol)
   Genes: aph:APH_0423

8. alpha-ribazole 5-phosphate phosphatase, EC 3.1.3.73
   alpha-Ribazole 5'-phosphate + H2O => alpha-Ribazole + Phosphate  (cytosol)
   Genes: kre:GWK63_00375

9. Ferroxidase, Iron Ii:Oxygen Oxidoreductase, EC 1.16.3.1
   4 Fe2+ + O2 + 4 H+ <=> 4 fe3 + 2 H2O  (cytosol)
   Genes: apd:YYY_00760

10. Glutamate--Trna Ligase, EC 6.1.1.17, 6.1.1.24
   tRNA-Glu + ATP + L-Glutamate <=> L-Glutamyl-tRNA-Glu + PPi + AMP + H+  (cytosol)
   Genes: aph:APH_0408 or aph:APH_0072

11. FCLT, EC 4.99.1.1
   Protoporphyrin + Fe2+ <=> Heme + 2 H+  (cytosol)
   Genes: apd:YYY_01265

12. Heme O Biosynthesis, EC 2.5.1.-
   Heme + Farnesyldiphosphate + H2O <=> hemeO + PPi + H+  (cytosol)
   Genes: aph:APH_1086

13. rxn05121
   hemeO <=> hemeA  (cytosol)
   Genes: aph:APH_0123

14. Magnesium-protoporphyrin IX chelatase, EC 6.6.1.1
   Mg + H2O + ATP + Protoporphyrin <=> Mg-protoporphyrin IX + ADP + Phosphate + 3 H+  (cytosol)
   Genes: pfg:AB870_05610

15. S-Adenosyl-L-Methionine:Cobalt-Precorrin-5B (C1)-Methyltransferase, EC 2.1.1.195
   Cobalt-precorrin 5B + S-Adenosyl-L-methionine <=> Cobalt-precorrin 6 + S-Adenosyl-homocysteine + H+  (cytosol)
   Genes: pth:PTH_0951